1735.14 (emmamglass/ProbioticsAndWomensHealth): Methane metabolism
Organism: Holdemanella biformis
7 reactions and 11 genes.
The model file names no subsystems; reactions are grouped by the subsystem or pathway that their identifiers have in BiGG, VMH, KEGG or MetaCyc, so a group may be only a fragment of its pathway.
The model names genes by KEGG entries, such as meb:Abm4_1437. These are probably homologs, not this organism's own genes.

reaction | equation | compartment | EC | gene rule | PMID
rxn33380_c: carbon-monoxide,water:ferredoxin oxidoreductase | Reducedferredoxin + CO2 + 3 H+ <-> CO + Oxidizedferredoxin + H2O | cytosol | 1.2.7.4 | meb:Abm4_1437 | -
rxn31335_c: Fructose-Bisphosphate Aldolase, Putative | Glycerone-phosphate + Glyceraldehyde3-phosphate <-> D-fructose-1,6-bisphosphate | cytosol | 4.1.2.13 | ciu:G4D55_14800 or aarg:Aargi30884_23850 or bprl:CL2_19910 or ciu:G4D55_20315 | -
rxn34257_c: Phosphofructokinase | ATP + D-fructose-6-phosphate <-> ADP + H+ + D-fructose-1,6-bisphosphate | cytosol | 2.7.1.11 | fro:AALO17_07520 | -
rxn01160_c: Methylamine:L-glutamate N-methyltransferase | Methanamine + L-Glutamate <-> N-Methyl-L-glutamate + NH3 | cytosol | 2.1.1.21 | tar:TALC_01433 | -
rxn16235_c: (2S)-Lactyl-2-Diphospho-5'-Guanosine:7,8-Didemethyl-8-Hydroxy-5-Deazariboflavin Lactylphosphotransferase | 7,8-didemethyl-8-hydroxy-5-deazariboflavin + lactyl-(2)-diphospho-(5')-guanosine -> 10-[(2S,3S,4R)-5-{[(1S)-1-carboxylatoethyl phosphonato]oxy}-2,3,4-trihydroxypentyl]-8-hydroxy- 2,4-dioxo-2H,3H,4H,10H-pyrimido[4,5-b]quinolin-3-ide + H+ + GMP | cytosol | 2.7.8.28 | metf:CFE53_04155 | -
rxn07849_c: rxn07849 | Formylmethanofuran + H2O <-> Methanofuran + Formate | cytosol | 1.2.99.5 | dba:Dbac_1566 | -
rxn33750_c: Formate dehydrogenase (NADP+) | NADP + Formate -> NADPH + CO2 | cytosol | 1.17.1.10, 1.2.1.43 | sus:Acid_3510 or dov:DSCO28_53000 | -